all_models_refined (auz107/DS_Lab): Steroid hormone biosynthesis
Organism: Zea mays
8 reactions and 9 genes.
The model file names no subsystems; reactions are grouped by the subsystem or pathway that their identifiers have in BiGG, VMH, KEGG or MetaCyc, so a group may be only a fragment of its pathway.

reaction | equation | compartment | EC | gene rule | PMID
R02834_c: Cortisol:NAD+ 11-oxidoreductase | NAD+ + Cortisol → H+ + NADH + Cortisone | cytosol | - | LOC100193689 [GRMZM2G175071] | -
R02836_c: Cortisol:NADP+ 11-oxidoreductase | NADP+ + Cortisol → H+ + NADPH + Cortisone | cytosol | - | LOC100192910 [GRMZM2G093359] | -
R03408_c: rxn02448 | H+ + Oxygen + NADPH + 3beta-Hydroxyandrost-5-en-17-one → H2O + NADP+ + 16alpha-Hydroxydehydroepiandrosterone | cytosol | - | - | -
R03847_c: Corticosterone:NAD+ 11-oxidoreductase | NAD+ + Corticosterone → H+ + NADH + 11-Dehydrocorticosterone | cytosol | - | LOC100286050 [GRMZM2G089365] or LOC100273196 [GRMZM2G046284] or (LOC542261 [GRMZM2G057823] and LOC100272913 [GRMZM2G066024] and LOC100272913 [GRMZM2G066024] and LOC100272913 [GRMZM2G066024]) or LOC542261 [GRMZM2G057823] or LOC100273196 [GRMZM2G046284] | -
R03848_c: Corticosterone:NADP+ 11-oxidoreductase | NADP+ + Corticosterone → H+ + NADPH + 11-Dehydrocorticosterone | cytosol | - | LOC100279513 [GRMZM2G033208] | -
R04758_c: 11beta-Hydroxyandrost-4-ene-3,17-dione:NADP+ 11-oxidoreductase | NADP+ + 11beta-Hydroxyandrost-4-ene-3,17-dione → H+ + NADPH + Adrenosterone | cytosol | - | - | -
R04764_c: rxn03260 | S-Adenosyl-L-methionine + 2-Hydroxyestradiol-17beta → S-Adenosyl-L-homocysteine + 2-Methoxyestradiol-17beta | cytosol | - | LOC100286018 [GRMZM2G139880] | -
R04840_c: Tetrahydrocorticosterone:NADP+ 11-oxidoreductase | NADP+ + Tetrahydrocorticosterone → H+ + NADPH + 3alpha,21-Dihydroxy-5beta-pregnane-11,20-dione | cytosol | - | LOC100276040 [GRMZM2G085042] | -